iECABU_c1320 (pascalaldo/bigg_models_data): Glycerophospholipid Metabolism (part 1 of 2)
Organism: an organism or community that the file does not name
246 reactions and 24 genes.

1. acyl-(acyl carrier protein):phosphate acyltransferase (C12:0)
   Phosphate + Dodecanoyl-ACP (n-C12:0ACP) + H+ => Dodecanoly-phosphate (n-C12:0) + acyl carrier protein  (cytosol)
   Genes: acpP and ECABU_c13030

2. acyl-phosphate:glycerol-3-phosphate acyltransferase (C12:0)
   Dodecanoly-phosphate (n-C12:0) + Glycerol 3-phosphate => 1-dodecanoyl-sn-glycerol 3-phosphate + Phosphate + H+  (cytosol)
   Genes: ECABU_c34780

3. 1-tetradecanoyl-sn-glycerol 3-phosphate O-acyltransferase (n-C12:0), EC 2.3.1.51
   1-dodecanoyl-sn-glycerol 3-phosphate + Dodecanoyl-ACP (n-C12:0ACP) => 1,2-didodecanoyl-sn-glycerol 3-phosphate + acyl carrier protein  (cytosol)
   Genes: ECABU_c34270

4. CDP-diacylglycerol synthetase (n-C12:0), EC 2.7.7.41
   CTP + H+ + 1,2-didodecanoyl-sn-glycerol 3-phosphate => Diphosphate + CDP-1,2-didodecanoylglycerol  (cytosol)
   Genes: ECABU_c01880

5. CDP-Diacylglycerol pyrophostatase (n-C12:0), EC 3.6.1.26
   H2O + CDP-1,2-didodecanoylglycerol => 2 H+ + CMP + 1,2-didodecanoyl-sn-glycerol 3-phosphate  (cytosol)
   Genes: ECABU_c44240

6. Phosphatidate phosphatase (n-C12:0)
   1,2-didodecanoyl-sn-glycerol 3-phosphate + H2O => 1,2-Diacyl-sn-glycerol (didodecanoyl, n-C12:0) + Phosphate  (cytosol)
   Genes: ECABU_c15610

7. diacylglycerol kinase (n-C12:0)
   1,2-Diacyl-sn-glycerol (didodecanoyl, n-C12:0) + ATP => ADP + H+ + 1,2-didodecanoyl-sn-glycerol 3-phosphate  (cytosol)
   Genes: ECABU_c45660

8. Phosphatidylglycerol synthase (n-C12:0), EC 2.7.8.5
   CDP-1,2-didodecanoylglycerol + Glycerol 3-phosphate => H+ + CMP + Phosphatidylglycerophosphate (didodecanoyl, n-C12:0)  (cytosol)
   Genes: ECABU_c21710

9. phosphatidylglycerol phosphate phosphatase (n-C14:0), EC 3.1.3.27
   Phosphatidylglycerophosphate (didodecanoyl, n-C12:0) + H2O => Phosphatidylglycerol (didodecanoyl, n-C12:0) + Phosphate  (cytosol)
   Genes: ECABU_c15610 or ECABU_c04960

10. Lysophospholipase L2 (acyltransferase, 2-acyl-glycerophosphoethanolamine, n-C12:0)
   Phosphatidylglycerol (didodecanoyl, n-C12:0) + 2-Acyl-sn-glycero-3-phosphoethanolamine (n-C12:0) => sn-Glycero-3-phosphoethanolamine + acyl phosphatidylglycerol (n-C12:0)  (cytosol)
   Genes: ECABU_c43070

11. Glycerophosphodiester phosphodiesterase (Glycerophosphoethanolamine), EC 3.1.4.2, 3.1.4.46
   sn-Glycero-3-phosphoethanolamine + H2O => H+ + Glycerol 3-phosphate + Ethanolamine  (cytosol)
   Genes: ECABU_c38790

12. acyl-phosphate:glycerol-3-phosphate acyltransferase (C14:0)
   Tetradecanoyl-phosphate (n-C14:0) + Glycerol 3-phosphate => 1-tetradecanoyl-sn-glycerol 3-phosphate + Phosphate + H+  (cytosol)
   Genes: ECABU_c34780

13. 1-tetradecanoyl-sn-glycerol 3-phosphate O-acyltransferase (n-C14:0), EC 2.3.1.51
   1-tetradecanoyl-sn-glycerol 3-phosphate + Myristoyl-ACP (n-C14:0ACP) => 1,2-ditetradecanoyl-sn-glycerol 3-phosphate + acyl carrier protein  (cytosol)
   Genes: ECABU_c34270

14. CDP-diacylglycerol synthetase (n-C14:0), EC 2.7.7.41
   1,2-ditetradecanoyl-sn-glycerol 3-phosphate + CTP + H+ => CDP-1,2-ditetradecanoylglycerol + Diphosphate  (cytosol)
   Genes: ECABU_c01880

15. CDP-Diacylglycerol pyrophostatase (n-C14:0), EC 3.6.1.26
   CDP-1,2-ditetradecanoylglycerol + H2O => 1,2-ditetradecanoyl-sn-glycerol 3-phosphate + 2 H+ + CMP  (cytosol)
   Genes: ECABU_c44240

16. Phosphatidate phosphatase (n-C14:0)
   1,2-ditetradecanoyl-sn-glycerol 3-phosphate + H2O => 1,2-Diacyl-sn-glycerol (ditetradecanoyl, n-C14:0) + Phosphate  (cytosol)
   Genes: ECABU_c15610

17. diacylglycerol kinase (n-C14:0)
   1,2-Diacyl-sn-glycerol (ditetradecanoyl, n-C14:0) + ATP => ADP + 1,2-ditetradecanoyl-sn-glycerol 3-phosphate + H+  (cytosol)
   Genes: ECABU_c45660

18. Phosphatidylglycerol synthase (n-C14:0)
   CDP-1,2-ditetradecanoylglycerol + Glycerol 3-phosphate => Phosphatidylglycerophosphate (ditetradecanoyl, n-C14:0) + H+ + CMP  (cytosol)
   Genes: ECABU_c21710

19. phosphatidylglycerol phosphate phosphatase (n-C14:0)
   Phosphatidylglycerophosphate (ditetradecanoyl, n-C14:0) + H2O => Phosphatidylglycerol (ditetradecanoyl, n-C14:0) + Phosphate  (cytosol)
   Genes: ECABU_c15610 or ECABU_c04960

20. Lysophospholipase L2 (acyltransferase, 2-acyl-glycerophosphoethanolamine, n-C14:0)
   Phosphatidylglycerol (ditetradecanoyl, n-C14:0) + 2-Acyl-sn-glycero-3-phosphoethanolamine (n-C14:0) => sn-Glycero-3-phosphoethanolamine + acyl phosphatidylglycerol (n-C14:0)  (cytosol)
   Genes: ECABU_c43070

21. Lysophospholipase L2 (acyltransferase, 2-acyl-glycerophosphoglycerol, n-C14:0)
   Phosphatidylglycerol (ditetradecanoyl, n-C14:0) + 2-Acyl-sn-glycero-3-phosphoglycerol (n-C14:0) => acyl phosphatidylglycerol (n-C14:0) + Glycerophosphoglycerol  (cytosol)
   Genes: ECABU_c43070

22. Glycerophosphodiester phosphodiesterase (Glycerophosphoglycerol), EC 3.1.4.46
   Glycerophosphoglycerol + H2O => Glycerol + H+ + Glycerol 3-phosphate  (cytosol)
   Genes: ECABU_c38790

23. acyl-phosphate:glycerol-3-phosphate acyltransferase (C14:1)
   Glycerol 3-phosphate + Tetradecanoyl-phosphate (n-C14:1) => Phosphate + H+ + 1-tetradec-7-enoyl-sn-glycerol 3-phosphate  (cytosol)
   Genes: ECABU_c34780

24. 1-tetradec-7-enoyl-sn-glycerol 3-phosphate O-acyltransferase (n-C14:1), EC 2.3.1.51
   1-tetradec-7-enoyl-sn-glycerol 3-phosphate + cis-tetradec-7-enoyl-[acyl-carrier protein] (n-C14:1) => 1,2-ditetradec-7-enoyl-sn-glycerol 3-phosphate + acyl carrier protein  (cytosol)
   Genes: ECABU_c34270

25. CDP-diacylglycerol synthetase (n-C14:1), EC 2.7.7.41
   CTP + H+ + 1,2-ditetradec-7-enoyl-sn-glycerol 3-phosphate => Diphosphate + CDP-1,2-ditetradec-7-enoylglycerol  (cytosol)
   Genes: ECABU_c01880

26. CDP-Diacylglycerol pyrophostatase (n-C14:1), EC 3.6.1.26
   CDP-1,2-ditetradec-7-enoylglycerol + H2O => 2 H+ + CMP + 1,2-ditetradec-7-enoyl-sn-glycerol 3-phosphate  (cytosol)
   Genes: ECABU_c44240

27. Phosphatidate phosphatase (n-C14:1)
   H2O + 1,2-ditetradec-7-enoyl-sn-glycerol 3-phosphate => 1,2-Diacyl-sn-glycerol (ditetradec-7-enoyl, n-C14:1) + Phosphate  (cytosol)
   Genes: ECABU_c15610

28. diacylglycerol kinase (n-C14:1)
   1,2-Diacyl-sn-glycerol (ditetradec-7-enoyl, n-C14:1) + ATP => ADP + H+ + 1,2-ditetradec-7-enoyl-sn-glycerol 3-phosphate  (cytosol)
   Genes: ECABU_c45660

29. Phosphatidylglycerol synthase (n-C14:1)
   CDP-1,2-ditetradec-7-enoylglycerol + Glycerol 3-phosphate => H+ + CMP + Phosphatidylglycerophosphate (ditetradec-7-enoyl, n-C14:1)  (cytosol)
   Genes: ECABU_c21710

30. phosphatidylglycerol phosphate phosphatase (n-C14:1)
   Phosphatidylglycerophosphate (ditetradec-7-enoyl, n-C14:1) + H2O => Phosphatidylglycerol (ditetradec-7-enoyl, n-C14:1) + Phosphate  (cytosol)
   Genes: ECABU_c15610 or ECABU_c04960

31. Lysophospholipase L2 (acyltransferase, 2-acyl-glycerophosphoethanolamine, n-C14:1)
   Phosphatidylglycerol (ditetradec-7-enoyl, n-C14:1) + 2-Acyl-sn-glycero-3-phosphoethanolamine (n-C14:1) => acyl phosphatidylglycerol (n-C14:1) + sn-Glycero-3-phosphoethanolamine  (cytosol)
   Genes: ECABU_c43070

32. Lysophospholipase L2 (acyltransferase, 2-acyl-glycerophosphoglycerol, n-C14:1)
   Phosphatidylglycerol (ditetradec-7-enoyl, n-C14:1) + 2-Acyl-sn-glycero-3-phosphoglycerol (n-C14:1) => acyl phosphatidylglycerol (n-C14:1) + Glycerophosphoglycerol  (cytosol)
   Genes: ECABU_c43070

33. Phosphatidylserine syntase (n-C14:1)
   L-Serine + CDP-1,2-ditetradec-7-enoylglycerol => H+ + phosphatidylserine (ditetradec-7-enoyl, n-C14:1) + CMP  (cytosol)
   Genes: ECABU_c28870

34. Phosphatidylserine decarboxylase (n-C14:1)
   H+ + phosphatidylserine (ditetradec-7-enoyl, n-C14:1) => CO2 + phosphatidylethanolamine (ditetradec-7-enoyl, n-C14:1)  (cytosol)
   Genes: ECABU_c47170

35. acyl-phosphate:glycerol-3-phosphate acyltransferase (C16:0)
   Hexadecanoyl-phosphate (n-C16:0) + Glycerol 3-phosphate => Phosphate + H+ + 1-hexadecanoyl-sn-glycerol 3-phosphate  (cytosol)
   Genes: ECABU_c34780

36. 1-hexadecanoyl-sn-glycerol 3-phosphate O-acyltransferase (n-C16:0), EC 2.3.1.51
   Palmitoyl-ACP (n-C16:0ACP) + 1-hexadecanoyl-sn-glycerol 3-phosphate => acyl carrier protein + 1,2-dihexadecanoyl-sn-glycerol 3-phosphate  (cytosol)
   Genes: ECABU_c34270

37. CDP-diacylglycerol synthetase (n-C16:0), EC 2.7.7.41
   CTP + H+ + 1,2-dihexadecanoyl-sn-glycerol 3-phosphate => Diphosphate + CDP-1,2-dihexadecanoylglycerol  (cytosol)
   Genes: ECABU_c01880

38. CDP-Diacylglycerol pyrophostatase (n-C16:0), EC 3.6.1.26
   H2O + CDP-1,2-dihexadecanoylglycerol => 1,2-dihexadecanoyl-sn-glycerol 3-phosphate + 2 H+ + CMP  (cytosol)
   Genes: ECABU_c44240

39. Phosphatidate phosphatase (n-C16:0), EC 3.1.3.4
   H2O + 1,2-dihexadecanoyl-sn-glycerol 3-phosphate => Phosphate + 1,2-Diacyl-sn-glycerol (dihexadecanoyl, n-C16:0)  (cytosol)
   Genes: ECABU_c15610

40. diacylglycerol kinase (n-C16:0), EC 2.7.1.107
   1,2-Diacyl-sn-glycerol (dihexadecanoyl, n-C16:0) + ATP => ADP + H+ + 1,2-dihexadecanoyl-sn-glycerol 3-phosphate  (cytosol)
   Genes: ECABU_c45660

41. Phosphatidylglycerol synthase (n-C16:0), EC 2.7.8.5
   Glycerol 3-phosphate + CDP-1,2-dihexadecanoylglycerol => Phosphatidylglycerophosphate (dihexadecanoyl, n-C16:0) + H+ + CMP  (cytosol)
   Genes: ECABU_c21710

42. phosphatidylglycerol phosphate phosphatase (n-C16:0), EC 3.1.3.27
   Phosphatidylglycerophosphate (dihexadecanoyl, n-C16:0) + H2O => Phosphate + Phosphatidylglycerol (dihexadecanoyl, n-C16:0)  (cytosol)
   Genes: ECABU_c04960 or ECABU_c15610

43. Lysophospholipase L2 (acyltransferase, 2-acyl-glycerophosphoethanolamine, n-C16:0)
   2-Acyl-sn-glycero-3-phosphoethanolamine (n-C16:0) + Phosphatidylglycerol (dihexadecanoyl, n-C16:0) => sn-Glycero-3-phosphoethanolamine + acyl phosphatidylglycerol (n-C16:0)  (cytosol)
   Genes: ECABU_c43070

44. Lysophospholipase L2 (acyltransferase, 2-acyl-glycerophosphoglycerol, n-C16:0)
   Phosphatidylglycerol (dihexadecanoyl, n-C16:0) + 2-Acyl-sn-glycero-3-phosphoglycerol (n-C16:0) => acyl phosphatidylglycerol (n-C16:0) + Glycerophosphoglycerol  (cytosol)
   Genes: ECABU_c43070

45. Phosphatidylserine syntase (n-C16:0), EC 2.7.8.8
   L-Serine + CDP-1,2-dihexadecanoylglycerol => H+ + CMP + phosphatidylserine (dihexadecanoyl, n-C16:0)  (cytosol)
   Genes: ECABU_c28870

46. Phosphatidylserine decarboxylase (n-C16:0), EC 4.1.1.65
   H+ + phosphatidylserine (dihexadecanoyl, n-C16:0) => phosphatidylethanolamine (dihexadecanoyl, n-C16:0) + CO2  (cytosol)
   Genes: ECABU_c47170

47. acyl-phosphate:glycerol-3-phosphate acyltransferase (C16:1)
   Hexadecanoyl-phosphate (n-C16:1) + Glycerol 3-phosphate => Phosphate + H+ + 1-hexadec-9-enoyl-sn-glycerol 3-phosphate  (cytosol)
   Genes: ECABU_c34780

48. 1-hexadec-7-enoyl-sn-glycerol 3-phosphate O-acyltransferase (n-C16:1), EC 2.3.1.51
   cis-hexadec-9-enoyl-[acyl-carrier protein] (n-C16:1) + 1-hexadec-9-enoyl-sn-glycerol 3-phosphate => acyl carrier protein + 1,2-dihexadec-9-enoyl-sn-glycerol 3-phosphate  (cytosol)
   Genes: ECABU_c34270

49. CDP-diacylglycerol synthetase (n-C16:1), EC 2.7.7.41
   CTP + H+ + 1,2-dihexadec-9-enoyl-sn-glycerol 3-phosphate => Diphosphate + CDP-1,2-dihexadec-9-enoylglycerol  (cytosol)
   Genes: ECABU_c01880

50. CDP-Diacylglycerol pyrophostatase (n-C16:1), EC 3.6.1.26
   H2O + CDP-1,2-dihexadec-9-enoylglycerol => 2 H+ + CMP + 1,2-dihexadec-9-enoyl-sn-glycerol 3-phosphate  (cytosol)
   Genes: ECABU_c44240

51. Phosphatidate phosphatase (n-C16:1)
   H2O + 1,2-dihexadec-9-enoyl-sn-glycerol 3-phosphate => Phosphate + 1,2-Diacyl-sn-glycerol (dihexadec-9-enoyl, n-C16:1)  (cytosol)
   Genes: ECABU_c15610

52. diacylglycerol kinase (n-C16:1)
   1,2-Diacyl-sn-glycerol (dihexadec-9-enoyl, n-C16:1) + ATP => ADP + H+ + 1,2-dihexadec-9-enoyl-sn-glycerol 3-phosphate  (cytosol)
   Genes: ECABU_c45660

53. Phosphatidylglycerol synthase (n-C16:1), EC 2.7.8.5
   Glycerol 3-phosphate + CDP-1,2-dihexadec-9-enoylglycerol => Phosphatidylglycerophosphate (dihexadec-9-enoyl, n-C16:1) + H+ + CMP  (cytosol)
   Genes: ECABU_c21710

54. phosphatidylglycerol phosphate phosphatase (n-C16:1), EC 3.1.3.27
   Phosphatidylglycerophosphate (dihexadec-9-enoyl, n-C16:1) + H2O => Phosphate + Phosphatidylglycerol (dihexadec-9-enoyl, n-C16:1)  (cytosol)
   Genes: ECABU_c15610 or ECABU_c04960

55. cyclopropane fatty acid synthase (Phosphatidylglycerol, n-C16:0), EC 2.1.1.79
   2 S-Adenosyl-L-methionine + Phosphatidylglycerol (dihexadec-9-enoyl, n-C16:1) => cyclopropane phosphatidylglycerol (dihexadec-9,10-cyclo-anoyl, n-C16:0 cyclo) + 2 H+ + 2 S-Adenosyl-L-homocysteine  (cytosol)
   Genes: ECABU_c19150

56. Lysophospholipase L2 (acyltransferase, 2-acyl-glycerophosphoethanolamine, n-C16:1)
   2-Acyl-sn-glycero-3-phosphoethanolamine (n-C16:1) + Phosphatidylglycerol (dihexadec-9-enoyl, n-C16:1) => acyl phosphatidylglycerol (n-C16:1) + sn-Glycero-3-phosphoethanolamine  (cytosol)
   Genes: ECABU_c43070

57. Lysophospholipase L2 (acyltransferase, 2-acyl-glycerophosphoglycerol, n-C16:1)
   Phosphatidylglycerol (dihexadec-9-enoyl, n-C16:1) + 2-Acyl-sn-glycero-3-phosphoglycerol (n-C16:1) => acyl phosphatidylglycerol (n-C16:1) + Glycerophosphoglycerol  (cytosol)
   Genes: ECABU_c43070

58. Phosphatidylserine syntase (n-C16:1), EC 2.7.8.8
   L-Serine + CDP-1,2-dihexadec-9-enoylglycerol => phosphatidylserine (dihexadec-9-enoyl, n-C16:1) + H+ + CMP  (cytosol)
   Genes: ECABU_c28870

59. Phosphatidylserine decarboxylase (n-C16:1), EC 4.1.1.65
   phosphatidylserine (dihexadec-9-enoyl, n-C16:1) + H+ => CO2 + phosphatidylethanolamine (dihexadec-9enoyl, n-C16:1)  (cytosol)
   Genes: ECABU_c47170

60. cyclopropane fatty acid synthase (Phosphatidylethanolamine, n-C16:0), EC 2.1.1.79
   2 S-Adenosyl-L-methionine + phosphatidylethanolamine (dihexadec-9enoyl, n-C16:1) => cyclopropane phosphatidylethanolamine (dihexadec-9,10-cyclo-anoyl, n-C16:0 cyclo) + 2 H+ + 2 S-Adenosyl-L-homocysteine  (cytosol)
   Genes: ECABU_c19150

61. acyl-phosphate:glycerol-3-phosphate acyltransferase (C18:0)
   Octadecanoyl-phosphate (n-C18:0) + Glycerol 3-phosphate => Phosphate + H+ + 1-octadecanoyl-sn-glycerol 3-phosphate  (cytosol)
   Genes: ECABU_c34780

62. 1-octadecanoyl-sn-glycerol 3-phosphate O-acyltransferase (n-C18:0), EC 2.3.1.51
   Octadecanoyl-ACP (n-C18:0ACP) + 1-octadecanoyl-sn-glycerol 3-phosphate => 1,2-dioctadecanoyl-sn-glycerol 3-phosphate + acyl carrier protein  (cytosol)
   Genes: ECABU_c34270

63. CDP-diacylglycerol synthetase (n-C18:0), EC 2.7.7.41
   CTP + 1,2-dioctadecanoyl-sn-glycerol 3-phosphate + H+ => Diphosphate + CDP-1,2-dioctadecanoylglycerol  (cytosol)
   Genes: ECABU_c01880

64. CDP-Diacylglycerol pyrophostatase (n-C18:0), EC 3.6.1.26
   CDP-1,2-dioctadecanoylglycerol + H2O => 1,2-dioctadecanoyl-sn-glycerol 3-phosphate + 2 H+ + CMP  (cytosol)
   Genes: ECABU_c44240

65. Phosphatidate phosphatase (n-C18:0)
   1,2-dioctadecanoyl-sn-glycerol 3-phosphate + H2O => Phosphate + 1,2-Diacyl-sn-glycerol (dioctadecanoyl, n-C18:0)  (cytosol)
   Genes: ECABU_c15610

66. diacylglycerol kinase (n-C18:0)
   1,2-Diacyl-sn-glycerol (dioctadecanoyl, n-C18:0) + ATP => ADP + 1,2-dioctadecanoyl-sn-glycerol 3-phosphate + H+  (cytosol)
   Genes: ECABU_c45660

67. Phosphatidylglycerol synthase (n-C18:0), EC 2.7.8.5
   Glycerol 3-phosphate + CDP-1,2-dioctadecanoylglycerol => Phosphatidylglycerophosphate (dioctadecanoyl, n-C18:0) + H+ + CMP  (cytosol)
   Genes: ECABU_c21710

68. phosphatidylglycerol phosphate phosphatase (n-C18:0), EC 3.1.3.27
   H2O + Phosphatidylglycerophosphate (dioctadecanoyl, n-C18:0) => Phosphate + Phosphatidylglycerol (dioctadecanoyl, n-C18:0)  (cytosol)
   Genes: ECABU_c04960 or ECABU_c15610

69. Lysophospholipase L2 (acyltransferase, 2-acyl-glycerophosphoethanolamine, n-C18:0)
   2-Acyl-sn-glycero-3-phosphoethanolamine (n-C18:0) + Phosphatidylglycerol (dioctadecanoyl, n-C18:0) => sn-Glycero-3-phosphoethanolamine + acyl phosphatidylglycerol (n-C18:0)  (cytosol)
   Genes: ECABU_c43070

70. Lysophospholipase L2 (acyltransferase, 2-acyl-glycerophosphoglycerol, n-C18:0)
   2-Acyl-sn-glycero-3-phosphoglycerol (n-C18:0) + Phosphatidylglycerol (dioctadecanoyl, n-C18:0) => acyl phosphatidylglycerol (n-C18:0) + Glycerophosphoglycerol  (cytosol)
   Genes: ECABU_c43070

71. Phosphatidylserine syntase (n-C18:0), EC 2.7.8.8
   L-Serine + CDP-1,2-dioctadecanoylglycerol => phosphatidylserine (dioctadecanoyl, n-C18:0) + H+ + CMP  (cytosol)
   Genes: ECABU_c28870

72. Phosphatidylserine decarboxylase (n-C18:0), EC 4.1.1.65
   phosphatidylserine (dioctadecanoyl, n-C18:0) + H+ => CO2 + phosphatidylethanolamine (dioctadecanoyl, n-C18:0)  (cytosol)
   Genes: ECABU_c47170

73. acyl-phosphate:glycerol-3-phosphate acyltransferase (C18:1)
   Octadecanoyl-phosphate (n-C18:1) + Glycerol 3-phosphate => Phosphate + H+ + 1-octadec-11-enoyl-sn-glycerol 3-phosphate  (cytosol)
   Genes: ECABU_c34780

74. 1-octadec-7-enoyl-sn-glycerol 3-phosphate O-acyltransferase (n-C18:1), EC 2.3.1.51
   1-octadec-11-enoyl-sn-glycerol 3-phosphate + cis-octadec-11-enoyl-[acyl-carrier protein] (n-C18:1) => 1,2-dioctadec-11-enoyl-sn-glycerol 3-phosphate + acyl carrier protein  (cytosol)
   Genes: ECABU_c34270

75. CDP-diacylglycerol synthetase (n-C18:1), EC 2.7.7.41
   1,2-dioctadec-11-enoyl-sn-glycerol 3-phosphate + CTP + H+ => CDP-1,2-dioctadec-11-enoylglycerol + Diphosphate  (cytosol)
   Genes: ECABU_c01880

76. CDP-Diacylglycerol pyrophostatase (n-C18:1), EC 3.6.1.26
   CDP-1,2-dioctadec-11-enoylglycerol + H2O => 1,2-dioctadec-11-enoyl-sn-glycerol 3-phosphate + 2 H+ + CMP  (cytosol)
   Genes: ECABU_c44240

77. Phosphatidate phosphatase (n-C18:1)
   H2O + 1,2-dioctadec-11-enoyl-sn-glycerol 3-phosphate => Phosphate + 1,2-Diacyl-sn-glycerol (dioctadec-11-enoyl, n-C18:1)  (cytosol)
   Genes: ECABU_c15610

78. diacylglycerol kinase (n-C18:1)
   1,2-Diacyl-sn-glycerol (dioctadec-11-enoyl, n-C18:1) + ATP => ADP + 1,2-dioctadec-11-enoyl-sn-glycerol 3-phosphate + H+  (cytosol)
   Genes: ECABU_c45660

79. Phosphatidylglycerol synthase (n-C18:1), EC 2.7.8.5
   CDP-1,2-dioctadec-11-enoylglycerol + Glycerol 3-phosphate => H+ + CMP + Phosphatidylglycerophosphate (dioctadec-11-enoyl, n-C18:1)  (cytosol)
   Genes: ECABU_c21710

80. phosphatidylglycerol phosphate phosphatase (n-C18:1), EC 3.1.3.27
   H2O + Phosphatidylglycerophosphate (dioctadec-11-enoyl, n-C18:1) => Phosphate + Phosphatidylglycerol (dioctadec-11-enoyl, n-C18:1)  (cytosol)
   Genes: ECABU_c15610 or ECABU_c04960

81. cyclopropane fatty acid synthase (Phosphatidylglycerol, n-C18:0), EC 2.1.1.79
   2 S-Adenosyl-L-methionine + Phosphatidylglycerol (dioctadec-11-enoyl, n-C18:1) => 2 H+ + cyclopropane phosphatidylglycerol (dioctadec-11,12-cyclo-anoyl, n-C18:0 cyclo) + 2 S-Adenosyl-L-homocysteine  (cytosol)
   Genes: ECABU_c19150

82. Lysophospholipase L2 (acyltransferase, 2-acyl-glycerophosphoethanolamine, n-C18:1)
   Phosphatidylglycerol (dioctadec-11-enoyl, n-C18:1) + 2-Acyl-sn-glycero-3-phosphoethanolamine (n-C18:1) => sn-Glycero-3-phosphoethanolamine + acyl phosphatidylglycerol (n-C18:1)  (cytosol)
   Genes: ECABU_c43070

83. Lysophospholipase L2 (acyltransferase, 2-acyl-glycerophosphoglycerol, n-C18:1)
   Phosphatidylglycerol (dioctadec-11-enoyl, n-C18:1) + 2-Acyl-sn-glycero-3-phosphoglycerol (n-C18:1) => acyl phosphatidylglycerol (n-C18:1) + Glycerophosphoglycerol  (cytosol)
   Genes: ECABU_c43070

84. Phosphatidylserine syntase (n-C18:1), EC 2.7.8.8
   L-Serine + CDP-1,2-dioctadec-11-enoylglycerol => phosphatidylserine (dioctadec-11-enoyl, n-C18:1) + H+ + CMP  (cytosol)
   Genes: ECABU_c28870

85. Phosphatidylserine decarboxylase (n-C18:1), EC 4.1.1.65
   phosphatidylserine (dioctadec-11-enoyl, n-C18:1) + H+ => CO2 + phosphatidylethanolamine (dioctadec-11-enoyl, n-C18:1)  (cytosol)
   Genes: ECABU_c47170

86. cyclopropane fatty acid synthase (Phosphatidylethanolamine, n-C18:0), EC 2.1.1.79
   2 S-Adenosyl-L-methionine + phosphatidylethanolamine (dioctadec-11-enoyl, n-C18:1) => cyclopropane phosphatidylethanolamine (dioctadec-11,12-cyclo-anoyl, n-C18:0 cyclo) + 2 H+ + 2 S-Adenosyl-L-homocysteine  (cytosol)
   Genes: ECABU_c19150

87. glycerol-3-phosphate acyltransferase (C12:0), EC 2.3.1.15
   Dodecanoyl-ACP (n-C12:0ACP) + Glycerol 3-phosphate => 1-dodecanoyl-sn-glycerol 3-phosphate + acyl carrier protein  (cytosol)
   Genes: acpP and ECABU_c45650

88. glycerol-3-phosphate acyltransferase (C14:0), EC 2.3.1.15
   Glycerol 3-phosphate + Myristoyl-ACP (n-C14:0ACP) => 1-tetradecanoyl-sn-glycerol 3-phosphate + acyl carrier protein  (cytosol)
   Genes: acpP and ECABU_c45650

89. glycerol-3-phosphate acyltransferase (C14:1), EC 2.3.1.15
   Glycerol 3-phosphate + cis-tetradec-7-enoyl-[acyl-carrier protein] (n-C14:1) => acyl carrier protein + 1-tetradec-7-enoyl-sn-glycerol 3-phosphate  (cytosol)
   Genes: acpP and ECABU_c45650

90. glycerol-3-phosphate acyltransferase (C16:0), EC 2.3.1.15
   Palmitoyl-ACP (n-C16:0ACP) + Glycerol 3-phosphate => acyl carrier protein + 1-hexadecanoyl-sn-glycerol 3-phosphate  (cytosol)
   Genes: acpP and ECABU_c45650

91. glycerol-3-phosphate acyltransferase (C16:1), EC 2.3.1.15
   cis-hexadec-9-enoyl-[acyl-carrier protein] (n-C16:1) + Glycerol 3-phosphate => acyl carrier protein + 1-hexadec-9-enoyl-sn-glycerol 3-phosphate  (cytosol)
   Genes: acpP and ECABU_c45650

92. glycerol-3-phosphate acyltransferase (C18:0), EC 2.3.1.15
   Octadecanoyl-ACP (n-C18:0ACP) + Glycerol 3-phosphate => acyl carrier protein + 1-octadecanoyl-sn-glycerol 3-phosphate  (cytosol)
   Genes: acpP and ECABU_c45650

93. glycerol-3-phosphate acyltransferase (C18:1), EC 2.3.1.15
   cis-octadec-11-enoyl-[acyl-carrier protein] (n-C18:1) + Glycerol 3-phosphate => acyl carrier protein + 1-octadec-11-enoyl-sn-glycerol 3-phosphate  (cytosol)
   Genes: acpP and ECABU_c45650

94. Phosphatidylserine syntase (n-C14:0)
   L-Serine + CDP-1,2-ditetradecanoylglycerol => H+ + CMP + phosphatidylserine (ditetradecanoyl, n-C14:0)  (cytosol)
   Genes: ECABU_c28870

95. Phosphatidylserine decarboxylase (n-C14:0)
   H+ + phosphatidylserine (ditetradecanoyl, n-C14:0) => CO2 + phosphatidylethanolamine (ditetradecanoyl, n-C14:0)  (cytosol)
   Genes: ECABU_c47170

96. Lysophospholipase L2 (acyltransferase, 2-acyl-glycerophosphoglycerol, n-C12:0)
   Phosphatidylglycerol (didodecanoyl, n-C12:0) + 2-Acyl-sn-glycero-3-phosphoglycerol (n-C12:0) => acyl phosphatidylglycerol (n-C12:0) + Glycerophosphoglycerol  (cytosol)
   Genes: ECABU_c43070

97. Phosphatidylserine syntase (n-C12:0), EC 2.7.8.8
   L-Serine + CDP-1,2-didodecanoylglycerol => H+ + CMP + phosphatidylserine (didodecanoyl, n-C12:0)  (cytosol)
   Genes: ECABU_c28870

98. Phosphatidylserine decarboxylase (n-C12:0), EC 4.1.1.65
   H+ + phosphatidylserine (didodecanoyl, n-C12:0) => phosphatidylethanolamine (didodecanoyl, n-C12:0) + CO2  (cytosol)
   Genes: ECABU_c47170

99. acylphosphatase (C12:0)
   Dodecanoly-phosphate (n-C12:0) + H2O => Phosphate + Dodecanoate (n-C12:0) + 2 H+  (cytosol)
   Genes: ECABU_c10000

100. 2-acyl-glycerophospho-ethanolamine acyltransferase (n-C12:0)
   Dodecanoate (n-C12:0) + 2-Acyl-sn-glycero-3-phosphoethanolamine (n-C12:0) + ATP => phosphatidylethanolamine (didodecanoyl, n-C12:0) + Diphosphate + AMP  (cytosol)
   Genes: ECABU_c31330

101. 2-acyl-glycerophospho-glycerol acyltransferase (n-C12:0)
   Dodecanoate (n-C12:0) + ATP + 2-Acyl-sn-glycero-3-phosphoglycerol (n-C12:0) => Phosphatidylglycerol (didodecanoyl, n-C12:0) + Diphosphate + AMP  (cytosol)
   Genes: ECABU_c31330

102. acyl-(acyl carrier protein):phosphate acyltransferase (C14:0)
   Phosphate + H+ + Myristoyl-ACP (n-C14:0ACP) => Tetradecanoyl-phosphate (n-C14:0) + acyl carrier protein  (cytosol)
   Genes: acpP and ECABU_c13030

103. acylphosphatase (C14:0)
   Tetradecanoyl-phosphate (n-C14:0) + H2O => tetradecanoate (n-C14:0) + 2 H+ + Phosphate  (cytosol)
   Genes: ECABU_c10000

104. 2-acyl-glycerophospho-ethanolamine acyltransferase (n-C14:0)
   tetradecanoate (n-C14:0) + 2-Acyl-sn-glycero-3-phosphoethanolamine (n-C14:0) + ATP => Diphosphate + AMP + phosphatidylethanolamine (ditetradecanoyl, n-C14:0)  (cytosol)
   Genes: ECABU_c31330

105. 2-acyl-glycerophospho-glycerol acyltransferase (n-C14:0)
   tetradecanoate (n-C14:0) + 2-Acyl-sn-glycero-3-phosphoglycerol (n-C14:0) + ATP => Phosphatidylglycerol (ditetradecanoyl, n-C14:0) + Diphosphate + AMP  (cytosol)
   Genes: ECABU_c31330

106. acyl-(acyl carrier protein):phosphate acyltransferase (C14:1)
   Phosphate + H+ + cis-tetradec-7-enoyl-[acyl-carrier protein] (n-C14:1) => Tetradecanoyl-phosphate (n-C14:1) + acyl carrier protein  (cytosol)
   Genes: acpP and ECABU_c13030

107. acylphosphatase (C14:1)
   Tetradecanoyl-phosphate (n-C14:1) + H2O => tetradecenoate (n-C14:1) + 2 H+ + Phosphate  (cytosol)
   Genes: ECABU_c10000

108. 2-acyl-glycerophospho-ethanolamine acyltransferase (n-C14:1)
   tetradecenoate (n-C14:1) + 2-Acyl-sn-glycero-3-phosphoethanolamine (n-C14:1) + ATP => Diphosphate + AMP + phosphatidylethanolamine (ditetradec-7-enoyl, n-C14:1)  (cytosol)
   Genes: ECABU_c31330

109. 2-acyl-glycerophospho-glycerol acyltransferase (n-C14:1)
   2-Acyl-sn-glycero-3-phosphoglycerol (n-C14:1) + tetradecenoate (n-C14:1) + ATP => Phosphatidylglycerol (ditetradec-7-enoyl, n-C14:1) + Diphosphate + AMP  (cytosol)
   Genes: ECABU_c31330

110. acyl-(acyl carrier protein):phosphate acyltransferase (C16:0)
   Phosphate + Palmitoyl-ACP (n-C16:0ACP) + H+ => Hexadecanoyl-phosphate (n-C16:0) + acyl carrier protein  (cytosol)
   Genes: acpP and ECABU_c13030

111. acylphosphatase (C16:0)
   Hexadecanoyl-phosphate (n-C16:0) + H2O => Phosphate + 2 H+ + Hexadecanoate (n-C16:0)  (cytosol)
   Genes: ECABU_c10000

112. 2-acyl-glycerophospho-ethanolamine acyltransferase (n-C16:0), EC 2.3.1.40
   2-Acyl-sn-glycero-3-phosphoethanolamine (n-C16:0) + Hexadecanoate (n-C16:0) + ATP => phosphatidylethanolamine (dihexadecanoyl, n-C16:0) + Diphosphate + AMP  (cytosol)
   Genes: ECABU_c31330

113. 2-acyl-glycerophospho-glycerol acyltransferase (n-C16:0)
   2-Acyl-sn-glycero-3-phosphoglycerol (n-C16:0) + Hexadecanoate (n-C16:0) + ATP => Phosphatidylglycerol (dihexadecanoyl, n-C16:0) + Diphosphate + AMP  (cytosol)
   Genes: ECABU_c31330

114. acyl-(acyl carrier protein):phosphate acyltransferase (C16:1)
   Phosphate + cis-hexadec-9-enoyl-[acyl-carrier protein] (n-C16:1) + H+ => Hexadecanoyl-phosphate (n-C16:1) + acyl carrier protein  (cytosol)
   Genes: acpP and ECABU_c13030

115. acylphosphatase (C16:1)
   Hexadecanoyl-phosphate (n-C16:1) + H2O => Phosphate + 2 H+ + Hexadecenoate (n-C16:1)  (cytosol)
   Genes: ECABU_c10000

116. 2-acyl-glycerophospho-ethanolamine acyltransferase (n-C16:1)
   2-Acyl-sn-glycero-3-phosphoethanolamine (n-C16:1) + Hexadecenoate (n-C16:1) + ATP => Diphosphate + phosphatidylethanolamine (dihexadec-9enoyl, n-C16:1) + AMP  (cytosol)
   Genes: ECABU_c31330

117. 2-acyl-glycerophospho-glycerol acyltransferase (n-C16:1)
   Hexadecenoate (n-C16:1) + 2-Acyl-sn-glycero-3-phosphoglycerol (n-C16:1) + ATP => Diphosphate + Phosphatidylglycerol (dihexadec-9-enoyl, n-C16:1) + AMP  (cytosol)
   Genes: ECABU_c31330

118. acyl-(acyl carrier protein):phosphate acyltransferase (C18:0)
   Phosphate + H+ + Octadecanoyl-ACP (n-C18:0ACP) => acyl carrier protein + Octadecanoyl-phosphate (n-C18:0)  (cytosol)
   Genes: acpP and ECABU_c13030

119. acylphosphatase (C18:0)
   Octadecanoyl-phosphate (n-C18:0) + H2O => Phosphate + octadecanoate (n-C18:0) + 2 H+  (cytosol)
   Genes: ECABU_c10000

120. 2-acyl-glycerophospho-ethanolamine acyltransferase (n-C18:0), EC 2.3.1.40
   2-Acyl-sn-glycero-3-phosphoethanolamine (n-C18:0) + octadecanoate (n-C18:0) + ATP => Diphosphate + AMP + phosphatidylethanolamine (dioctadecanoyl, n-C18:0)  (cytosol)
   Genes: ECABU_c31330

121. 2-acyl-glycerophospho-glycerol acyltransferase (n-C18:0)
   2-Acyl-sn-glycero-3-phosphoglycerol (n-C18:0) + octadecanoate (n-C18:0) + ATP => Diphosphate + AMP + Phosphatidylglycerol (dioctadecanoyl, n-C18:0)  (cytosol)
   Genes: ECABU_c31330

122. acyl-(acyl carrier protein):phosphate acyltransferase (C18:1)
   Phosphate + cis-octadec-11-enoyl-[acyl-carrier protein] (n-C18:1) + H+ => Octadecanoyl-phosphate (n-C18:1) + acyl carrier protein  (cytosol)
   Genes: acpP and ECABU_c13030

123. acylphosphatase (C18:1)
   Octadecanoyl-phosphate (n-C18:1) + H2O => octadecenoate (n-C18:1) + Phosphate + 2 H+  (cytosol)
   Genes: ECABU_c10000

124. 2-acyl-glycerophospho-ethanolamine acyltransferase (n-C18:1)
   2-Acyl-sn-glycero-3-phosphoethanolamine (n-C18:1) + octadecenoate (n-C18:1) + ATP => Diphosphate + phosphatidylethanolamine (dioctadec-11-enoyl, n-C18:1) + AMP  (cytosol)
   Genes: ECABU_c31330